sucrose degradation VII (sucrose 3-dehydrogenase) in an organism or community that the file does not name
Subsystem of BL (cumbof/muODE), a genome-scale metabolic model of an organism or community that the file does not name. It holds 3 reactions and 2 genes.

reaction | equation | compartment | EC | gene rule | PMID
rxn00547_c0: ATP:D-fructose 6-phosphotransferase | ATP + D-Fructose => H+ + ADP + D-fructose-6-phosphate | cytosol | 2.7.1.1, 2.7.1.2 | CP001095_1_563 or CP001095_1_726 | -
rxn15081_c0: ATP:D-fructose 6-phosphotransferase | ATP + D-Fructose => H+ + ADP + 6-O-phosphonato-beta-D-fructofuranose | cytosol | 2.7.1.1, 2.7.1.2 | CP001095_1_563 or CP001095_1_726 | -
rxn15435_c0: ATP:D-fructose 6-phosphotransferase | ATP + FRUCTOSE => H+ + ADP + 6-O-phosphonato-beta-D-fructofuranose | cytosol | 2.7.1.1, 2.7.1.2 | CP001095_1_563 or CP001095_1_726 | -